CL_bin_4_pep (JianfengLiu1/Biohydrogen_GEMs_iMeta): Exchange and demand reactions
Organism: an organism or community that the file does not name
161 reactions.

Boundary reactions, extracellular space, leaves the system: 2 methylbutyraldehyde; 4-Aminobutanal; 6-Phospho-D-gluconate; L-alanine-D-glutamate-meso-2,6-diaminoheptanedioate-D-alanine; Alpha L Arabinan; 3 Hydroxyhexadecanoic acid; Acetaldehyde; N-Acetyl-D-mannosamine; N-Acetylneuraminate; R Acetoin; Agmatine; Aminoimidazole-riboside; Ala L asp L; Ala L glu L; Ala-L-Thr-L; L-Alanine; Ala-Gln; Ala-His; Ala-Leu; L-alanylglycine; AMP; L-Arabinose; L-Arginine; L-Asparagine; L-Aspartate; Benzoate; Cellobiose; Cys Gly; Choline; Citrate; Carboxymycobactin T (R=8 carbon, final carbon is carboxyl group); CO2; Carbon monoxide; Cytosine; L-Cysteine; Deoxyribose; Flavin adenine dinucleotide oxidized; Iron(III) chelated carboxymycobactin T (R=8 carbon, final carbon is carboxyl group); Fe(III)dicitrate; Ferrypyoverdine P putida KT2440 specific; Folate; Beta D-Galactose; Galactomannan(n=4 repeat units mannose, alpha-1,4 man); D-Galacturonate; Glycolaldehyde; D-Glucose; Alpha D-glucose; Glucomannan (n=4 repeat units, glc beta-1,4 man); Glucomannan (n=6 repeat units, glc beta-1,4 man); L-Glutamine; L-Glutamate; Beta-1,3/1,4-glucan (Barley, n=4, Glc beta1->3,4 Glc); Beta-1,3/1,4-glucan (Barley, n=6, Glc beta1->3,4 Glc); Gly asn L; Gly asp L; Gly-Cys; Glycine; Gly-Gln; Gly glu L; Gly-Leu; Gly-Met; Gly-Phe; Gly pro L C7H12N2O3; Gly-Tyr; Glycerol 3-phosphate; Glycerol; Glycine-glycine-glutamine tripeptide; Reduced glutathione; Guanine; L-Histidine; Hypoxanthine; Isobutanol; L-Isoleucine; Isobutyric acid; Isovalerate; Lactose; L-Leucine; Laminaribiose; L-Lysine; Lysine-glutamine-glycine tripeptide; L-Malate; Maltose; Maltotriose; D-Mannose; Methanol; Met L ala L C8H16N2O3S; D-Methionine; L-Methionine; Methanesulfonate; Nicotinate; O2; L-Phenylalanine; (R)-Pantothenate; Propionate (n-C3:0); L-Proline; Proline-histidine-glutamine tripeptide; Putrescine; Pyoverdine P putida specific; D-Ribose; D-Sorbitol; L-Serine; Serine-glutamine-glycine tripeptide; Spermidine; Succinate; D-Tagaturonate; Taurine; Thiamin; L-Threonine; Thymine; Trimethylamine; L-Tryptophan; L-Tyrosine; Undecaprenyl diphosphate; Undecaprenyl phosphate; Uracil; L-Valine; Xylotriose; D-Xylose; Xylan (4 backbone units, 1 glcur side chain); Xylan (8 backbone units, 2 glcur side chain); Xylobiose; GLCN; L-Inositol; D-Mannitol; Coniferol; Formate; D-Fructose; Ornithine; Acetate; TRHL; Pyruvate; Methanamine; Oxalate; Sucrose; Galactose.
Boundary reactions, extracellular space, both ways: Calcium; Cadmium; Chloride; Co2+; Copper; Fe2+; Iron (Fe3+); Hydrogen; Hydrogen peroxide; H2O; Hydrogen sulfide; H+; Hydroxylamine; Potassium; Magnesium; Manganese; Sodium; Ammonium; Nitrite; Phosphate; Diphosphate; Sulfate; Tetrathionate; Zinc.
Boundary reactions, cytosol, leaves the system: Aminoacetaldehyde; Glycolaldehyde.